Reactions with no subsystem in Escherichia coli KTE185
Subsystem of AGORA2 Escherichia coli KTE185, a genome-scale metabolic model of Escherichia coli KTE185, version 2.01. It holds 39 reactions and 18 genes.

1. ATP synthase (four protons for one ATP), periplasmatic
   ADP [cytosol] + 4 H+ [periplasm] + phosphate [cytosol] -> ATP [cytosol] + H2O [cytosol] + 3 H+ [cytosol]

2. cytochrome oxidase bd (ubiquinol-8: 2 protons), periplasmatic
   2 H+ [cytosol] + 0.5 O2 [cytosol] + Ubiquinol-8 [cytosol] -> H2O [cytosol] + 2 H+ [periplasm] + Ubiquinone-8 [cytosol]

3. formate dehydrogenase (quinone-8: 2 protons), periplasmatic
   Formate [cytosol] + 3 H+ [cytosol] + Ubiquinone-8 [cytosol] -> CO2 [cytosol] + 2 H+ [periplasm] + Ubiquinol-8 [cytosol]

4. FMNH2-dependent monooxygenase, EC 1.14.14.5
   Reduced FMN + Isethionic acid + O2 -> FMN + glycolaldehyde + H2O + H+ + Sulfite  (cytosol)
   Genes: A13G_RS17700 or WP_000055976.1

5. FMNH2-dependent monooxygenase (methanesulfonate), EC 1.14.14.34, 1.14.14.5, 1.14.14.
   Reduced FMN + methanesulfonate + O2 -> formaldehyde + FMN + H2O + H+ + Sulfite  (cytosol)
   Genes: WP_000055976.1 or A13G_RS17700

6. FMNH2-dependent monooxygenase (ethanesulfonate)
   ethanesulfonate + Reduced FMN + O2 -> Acetaldehyde + FMN + H2O + H+ + Sulfite  (cytosol)
   Genes: WP_000055976.1 or A13G_RS17700

7. FMNH2-dependent monooxygenase (butanesulfonate), EC 1.14.14.5
   butanesulfonate + Reduced FMN + O2 -> Butanal + FMN + H2O + H+ + Sulfite  (cytosol)
   Genes: A13G_RS17700 or WP_000055976.1

8. FMN-dependent monooxygenase (hexanesulfonate)
   Reduced FMN + hexanesulfonate + O2 -> FMN + H2O + H+ + hexanal + Sulfite  (cytosol)
   Genes: A13G_RS17700 or WP_000055976.1

9. FMNH2-dependent monooxygenase (sulfoacetate)
   Reduced FMN + O2 + sulfoacetate -> FMN + glyoxylate + H2O + H+ + Sulfite  (cytosol)
   Genes: WP_000055976.1 or A13G_RS17700

10. Fe2 NAD oxidoreductase
   2 Fe2+ + H+ + NAD+ <-> 2 Fe3+ + NADH  (cytosol)
   Genes: A13G_RS18535

11. bio1
   0.0030965 10-Formyltetrahydrofolate + 0.0030965 2-Demethylmenaquinone 8 + 0.0030965 5-Methyltetrahydrofolate + 0.0030965 acyl carrier protein + 0.025011 Peptidoglycan polymer (n subunits) + 0.0030965 Adenosylcobalamin + 0.42793 L-alanine + 0.0030965 S-Adenosyl-L-methionine + 0.2467 L-arginine + 0.20083 L-asparagine + 0.20083 L-aspartate + 40.1102 ATP + 0.0030965 calcium(2+) + 0.0030965 Chloride + 0.010648 cardiolipin (tetraoctadecanoyl, n-C18:0) + 0.010648 cardiolipin (14-methyl-hexadecanoyl, anteiso-C17) + 0.010648 cardiolipin (15-methyl-hexadecanoyl, iso-C17) + 0.0030965 CoA + 0.0030965 Co2+ + 0.025011 core oligosaccharide lipid A + 0.084104 CTP + 0.0030965 Cu2+ + 0.076147 L-cysteine + 0.0157 dATP + 0.016341 dCTP + 0.016341 dGTP + DNA replication + 0.02504 dTDP-L-rhamnose + 0.0157 dTTP + 0.0030965 FAD + 0.0030965 Fe2+ + 0.0030965 Fe3+ + 0.21909 L-glutamine + 0.21909 L-glutamate + 0.50987 Glycine + 0.0030965 Reduced glutathione + 0.13541 GTP + 35.5403 H2O + 0.079264 L-histidine + 0.2418 L-isoleucine + 0.0030965 potassium + 0.02504 KDO(2)-lipid IV(A) with laurate + 0.37539 L-leucine + 0.28544 L-lysine + 0.1278 L-methionine + 0.0030965 magnesium + 0.0030965 Mn2+ + 0.0030965 Menaquinone 8 + 0.0030965 NAD+ + 0.0030965 NADP+ + 0.010648 phosphatidylethanolamine (dioctadecanoyl, n-C18:0) + 0.010648 Phosphatidylethanolamine (14-methyl-hexadecanoyl, anteiso-C17) + 0.010648 Phosphatidylethanolamine (15-methyl-hexadecanoyl, iso-C17) + 0.010648 Phosphatidylglycerol (dioctadecanoyl, n-C18:0) + 0.010648 Phosphatidylglycerol (14-methyl-hexadecanoyl, anteiso-C17) + 0.010648 Phosphatidylglycerol (15-methyl-hexadecanoyl, iso-C17) + 0.15452 L-phenylalanine + 0.0030965 Protoheme + 0.18435 L-proline + Protein biosynthesis + 0.0030965 Putrescine + 0.0030965 Pyridoxal 5-phosphate + 0.0030965 Ubiquinone-8 + 0.0030965 Riboflavin + RNA transcription + 0.17946 L-serine + 0.0030965 Siroheme + 0.0030965 sulfate + 0.0030965 Spermidine + 0.0030965 5,6,7,8-Tetrahydrofolate + 0.0030965 Thiamine diphosphate + 0.21107 L-threonine + 0.047202 L-tryptophan + 0.12068 L-tyrosine + 0.025011 Undecaprenyl diphosphate + 0.090832 UTP + 0.35223 L-valine + 0.0030965 Zinc -> 0.025011 Peptidoglycan polymer (n-1 subunits) + 40 ADP + 0.0030965 apoprotein + Produced biomass + 0.0030965 Cobinamide + 0.0030965 5,6-Dimethylbenzimidazole + 40 H+ + 39.9969 phosphate + 0.4846 Diphosphate  (cytosol)

12. flavin reductase (NAD), EC 1.5.1.36, 1.5.1.41
   H+ + NADH + Riboflavin -> NAD+ + Reduced riboflavin  (cytosol)
   Genes: A13G_RS19620

13. frdo, EC 1.18.1.2
   Reduced ferredoxin + NADP+ -> Oxidized ferredoxin + H+ + NADPH  (cytosol)
   Genes: WP_000796346.1 or A13G_RS01545

14. hydrogen:ferredoxin oxidoreductase, EC 1.12.7.2
   Reduced ferredoxin -> Oxidized ferredoxin + Hydrogen  (cytosol)

15. hydrogenase (ubiquinone-8: 2 protons), periplasmatic
   Hydrogen [cytosol] + 2 H+ [cytosol] + Ubiquinone-8 [cytosol] -> 2 H+ [periplasm] + Ubiquinol-8 [cytosol]

16. Hydrogenase (menaquinone8: 2 protons), periplasmatic
   Hydrogen [cytosol] + 2 H+ [cytosol] + Menaquinone 8 [cytosol] -> 2 H+ [periplasm] + Menaquinol 8 [cytosol]

17. Cytochrome oxidase, proton pump (Menaquinol), periplasmatic
   4 H+ [cytosol] + Menaquinol 8 [cytosol] + 0.5 O2 [cytosol] -> H2O [cytosol] + 4 H+ [periplasm] + Menaquinone 8 [cytosol]

18. NADH dehydrogenase (menaquinone-8 & 0 protons), EC 1.6.5.3
   H+ + Menaquinone 8 + NADH -> Menaquinol 8 + NAD+  (cytosol)
   Genes: A13G_RS16430 or WP_001295966.1

19. cytochrome oxidase bd (menaquinol-8: 2 protons), periplasmatic
   2 H+ [cytosol] + Menaquinol 8 [cytosol] + 0.5 O2 [cytosol] -> H2O [cytosol] + 2 H+ [periplasm] + Menaquinone 8 [cytosol]

20. Dimethyl sulfoxide reductase (Menaquinol 8), EC 1.8.5.3
   Dimethyl sulfoxide + Menaquinol 8 -> Dimethyl sulfide + H2O + Menaquinone 8  (cytosol)
   Genes: A13G_RS17880 and A13G_RS17875 and A13G_RS17885

21. Dimethyl sulfoxide reductase (Menaquinol), periplasmatic
   Dimethyl sulfoxide [periplasm] + Menaquinol 8 [cytosol] -> Dimethyl sulfide [periplasm] + H2O [periplasm] + Menaquinone 8 [cytosol]

22. Ammonia-forming cytochrome c nitrite reductase, periplasmic (Menaquinol), periplasmatic
   2 H+ [periplasm] + 3 Menaquinol 8 [cytosol] + Nitrite [periplasm] -> 2 H2O [periplasm] + 3 Menaquinone 8 [cytosol] + Ammonium [periplasm]

23. Nitrate reductase (Menaquinol-8), periplasmatic
   2 H+ [cytosol] + Menaquinol 8 [cytosol] + Nitrate [cytosol] -> H2O [cytosol] + 2 H+ [periplasm] + Menaquinone 8 [cytosol] + Nitrite [cytosol]

24. Cytochrome c nitrite reductase, EC 1.7.2.2
   6 Ferricytochrome c + 2 H2O + Ammonium <-> 6 Ferrocytochrome C + 8 H+ + Nitrite  (cytosol)
   Genes: A13G_RS02355 or A13G_RS28030

25. Respiratory nitrate reductase, periplasmic (Menaquinol), periplasmatic
   Menaquinol 8 [cytosol] + Nitrate [periplasm] -> H2O [periplasm] + Menaquinone 8 [cytosol] + Nitrite [periplasm]

26. Ammonia-forming cytochrome c nitrite reductase, periplasmic (Ubiquinol), periplasmatic
   2 H+ [periplasm] + Nitrite [periplasm] + 3 Ubiquinol-8 [cytosol] -> 2 H2O [periplasm] + Ammonium [periplasm] + 3 Ubiquinone-8 [cytosol]

27. Trimethylamine N-oxide reductase (menaquinol 8), EC 1.6.6.9
   H+ + Menaquinol 8 + Trimethylamine N-oxide -> H2O + Menaquinone 8 + trimethylamine  (cytosol)
   Genes: A13G_RS17885 and A13G_RS17880 and A13G_RS17875

28. Trimethylamine N-oxide reductase menaquinol 8 (extracellular) irreversible, periplasmatic
   H+ [periplasm] + Menaquinol 8 [cytosol] + Trimethylamine N-oxide [periplasm] -> H2O [periplasm] + Menaquinone 8 [cytosol] + trimethylamine [periplasm]

29. Trimethylamine N-oxide reductase demethylmenaquinol 8 (extracellular), periplasmatic
   2-Demethylmenaquinol 8 [cytosol] + H+ [periplasm] + Trimethylamine N-oxide [periplasm] <-> 2-Demethylmenaquinone 8 [cytosol] + H2O [periplasm] + trimethylamine [periplasm]

30. Hydrogenase (Demethylmenaquinone-8: 2 protons), EC 1.12.99.6
   2-Demethylmenaquinone 8 + Hydrogen -> 2-Demethylmenaquinol 8  (cytosol)
   Genes: (A13G_RS06475 or A13G_RS17545) and (A13G_RS17550 or A13G_RS06460)

31. Dimethyl sulfoxide reductase (Demethylmenaquinol 8), EC 1.8.5.3
   2-Demethylmenaquinol 8 + Dimethyl sulfoxide -> 2-Demethylmenaquinone 8 + Dimethyl sulfide + H2O  (cytosol)
   Genes: A13G_RS17880 and A13G_RS17875 and A13G_RS17885

32. NADH dehydrogenase (demethylmenaquinone-8 & 0 protons), EC 1.6.5.3
   2-Demethylmenaquinone 8 + H+ + NADH -> 2-Demethylmenaquinol 8 + NAD+  (cytosol)
   Genes: A13G_RS16430 or WP_001295966.1

33. Dimethyl sulfoxide reductase (2-demethylmenaquinone), periplasmatic
   2-Demethylmenaquinol 8 [cytosol] + Dimethyl sulfoxide [periplasm] -> 2-Demethylmenaquinone 8 [cytosol] + Dimethyl sulfide [periplasm] + H2O [periplasm]

34. Trimethylamine N-oxide reductase (demethylmenaquinol 8), EC 1.6.6.9
   2-Demethylmenaquinol 8 + H+ + Trimethylamine N-oxide -> 2-Demethylmenaquinone 8 + H2O + trimethylamine  (cytosol)
   Genes: A13G_RS17880 and A13G_RS17875 and A13G_RS17885

35. NADH dehydrogenase (ubiquinone-8 ), EC 1.6.5.3
   H+ + NADH + Ubiquinone-8 -> NAD+ + Ubiquinol-8  (cytosol)
   Genes: WP_001295966.1 or A13G_RS16430

36. NADH dehydrogenase (ubiquinone-8 & 3.5 protons), periplasmatic
   4.5 H+ [cytosol] + NADH [cytosol] + Ubiquinone-8 [cytosol] -> 3.5 H+ [periplasm] + NAD+ [cytosol] + Ubiquinol-8 [cytosol]

37. Nitrate reductase (Ubiquinol-8), periplasmatic
   2 H+ [cytosol] + Nitrate [cytosol] + Ubiquinol-8 [cytosol] -> H2O [cytosol] + 2 H+ [periplasm] + Nitrite [cytosol] + Ubiquinone-8 [cytosol]

38. Respiratory nitrate reductase, periplasmic (Ubiquinol), periplasmatic
   Nitrate [periplasm] + Ubiquinol-8 [cytosol] -> H2O [periplasm] + Nitrite [periplasm] + Ubiquinone-8 [cytosol]

39. sn-glycerol 3-phosphate:quinone oxidoreductase
   Glycerol 3-phosphate + Chinone <-> Dihydroxyacetone phosphate + Hydroquinone  (cytosol)
   Genes: WP_000448156.1